Bile acid biosynthesis in Homo sapiens (part 2 of 2)
Subsystem of blankName (saracardoso/Metabolic_Models), a genome-scale metabolic model of Homo sapiens. It holds 230 reactions and 97 genes.

reaction | equation | compartment | EC | gene rule | PMID
MAR01682 | 5beta-cholestane-3alpha,7alpha-diol + H+ + NADPH + O2 → 5beta-cholestane-3alpha,7alpha,26-triol + H2O + NADP+ | mitochondria | 1.14.13.15 | CYP27A1 | 1708392, 2019602, 9660774
MAR01685 | 5beta-cholestane-3alpha,7alpha,26-triol + NADP+ → 3alpha,7alpha-dihydroxy-5beta-cholestan-26-al + H+ + NADPH | mitochondria | 1.14.13.15 | CYP27A1 | 1708392, 9660774
MAR01693 | 3alpha,7alpha-dihydroxy-5beta-cholestan-26-al + NADPH + O2 → 3alpha,7alpha-dihydroxy-5beta-cholestanate + H2O + NADP+ | mitochondria | 1.14.13.15 | CYP27A1 | 1708392, 9660774
RE1807M | 3alpha,7alpha-dihydroxy-5beta-cholestan-26-al + H2O + NADP+ ⇌ 3alpha,7alpha-dihydroxy-5beta-cholestanate + 2 H+ + NADPH | mitochondria | 1.14.13.67 | CYP27A1 | 9660774
RE1804M | 5beta-cholestane-3alpha,7alpha,26-triol + NAD+ ⇌ 3alpha,7alpha-dihydroxy-5beta-cholestan-26-al + H+ + NADH | mitochondria | 1.5.3.11 | CYP27A1 | 9660774
5-Beta-Cytochrome P450, Family 27, Subfamily A, Polypeptide 1 | 5beta-cholestane-3alpha,7alpha,26-triol + H+ + NADPH + O2 → 3alpha,7alpha-dihydroxy-5beta-cholestan-26-al + 2 H2O + NADP+ | mitochondria | 1.14.13.15 | CYP27A1 | -
MAR01687 | 5beta-cholestane-3alpha,7alpha-diol + H+ + NADPH + O2 → 5beta-cholestane-3alpha,7alpha,27-triol + H2O + NADP+ | mitochondria | 1.14.15.15 | CYP27A1 | 11454857
MAR01689 | 5beta-cholestane-3alpha,7alpha,27-triol + NAD+ → 3alpha,7alpha-dihydroxy-5beta-cholestan-27-al + H+ + NADH | mitochondria | 1.14.15.15 | CYP27A1 | 9660774
MAR01691 | 3alpha,7alpha-dihydroxy-5beta-cholestan-27-al + H2O + NADP+ → 3alpha,7alpha-dihydroxy-5beta-cholestanate + 2 H+ + NADPH | mitochondria | 1.14.13.15 | CYP27A1 | 9660774
MAR01699 | 3alpha,7alpha-dihydroxy-5beta-cholestanate + ATP + CoA → 25(R)DHCA-CoA + AMP + PPi | endoplasmic reticulum | 6.2.1.28, 6.2.1.7 | SLC27A5 or SLC27A2 | 10198260, 12543708, 3183523
MAR01700 | 3alpha,7alpha-dihydroxy-5beta-cholestanate + ATP + CoA → 25(R)DHCA-CoA + AMP + PPi | peroxisome | 6.2.1.28, 6.2.1.7 | SLC27A5 or SLC27A2 | 10198260, 12543708, 3183523
MAR01703 | 25(R)DHCA-CoA → 25(S)DHCA-CoA | peroxisome | 5.1.99.4 | AMACR | 7649182, 11060344, 10655068 Closed in the default model.
MAR01704 | 25(S)DHCA-CoA + O2 → 3alpha,7alpha-dihydroxy-5beta-cholest-24-enoyl-CoA + H2O2 | peroxisome | 1.17.99.3 | ACOX2 | 8943006, 8387517 Closed in the default model.
MAR01706 | 3alpha,7alpha-dihydroxy-5beta-cholest-24-enoyl-CoA + H2O → (24R,25R)3alpha,7alpha,24-trihydroxy-5beta-cholestanoyl-CoA | peroxisome | 4.2.1.107 | ACAA1 and EHHADH and HSD17B4 | 8902629
MAR01708 | (24R,25R)3alpha,7alpha,24-trihydroxy-5beta-cholestanoyl-CoA + NAD+ → 3alpha,7alpha-dihydroxy-24-oxo-5beta-cholestanoyl coa + H+ + NADH | peroxisome | 4.2.1.107 | ACAA1 and EHHADH and HSD17B4 | 8902629
MAR01710 | 3alpha,7alpha-dihydroxy-24-oxo-5beta-cholestanoyl coa + CoA → chenodeoxycholoyl-CoA + propanoyl-CoA | peroxisome | 2.3.1.176, 2.3.1.154 | ACAA1 or SCP2 or MYO5B | 1703300, 10706581
MAR01720 | chenodeoxycholoyl-CoA + taurine → CoA + taurochenodeoxycholate | peroxisome | 2.3.1.65 | BAAT | 12810727, 6884990
Bile Acid Coenzyme A: Amino Acid N-Acyltransferase | chenodeoxycholoyl-CoA + glycine → CoA + glycochenodeoxycholate | peroxisome | 2.3.1.65 | BAAT | - Closed in the default model.
Hydroxysteroid (17-Beta) Dehydrogenase 4 | (24R,25R)3alpha,7alpha,24-trihydroxy-5beta-cholestanoyl-CoA + 2 H+ + 2 NADPH + O2 → 3alpha,7alpha-dihydroxy-5beta-cholest-24-enoyl-CoA + 3 H2O + 2 NADP+ | peroxisome | - | HSD17B4 | -
Acyl-Coenzyme A Oxidase 2, Branched Chain | 3alpha,7alpha-dihydroxy-5beta-cholest-24-enoyl-CoA + FADH2 + 0.5 O2 → (24R,25R)3alpha,7alpha,24-trihydroxy-5beta-cholestanoyl-CoA + FAD | peroxisome | 1.3.3.6 | ACOX2 | 11181649 Closed in the default model.
Peroxisomal Thiolase 2 | 7 3alpha,7alpha-dihydroxy-5beta-cholest-24-enoyl-CoA + 3 CO2 + 8 CoA + 2 H2O → 8 propanoyl-CoA + 7 Chenodeoxyglycocholoyl Coenzyme A | peroxisome | 2.7.7.4 | SCP2 | 1703300
Bile Acid Coenzyme A: Amino Acid N-Acyltransferase | glycine + Chenodeoxyglycocholoyl Coenzyme A → CoA + glycochenodeoxycholate | peroxisome | 2.3.1.65 | BAAT | -
Alpha-Methylacyl Coenzyme A Racemase (Reductase) | 25(R)DHCA-CoA + 0.5 O2 → 3alpha,7alpha-dihydroxy-5beta-cholest-24-enoyl-CoA + H2O | peroxisome | 5.1.99.4 | AMACR | -
Propionyl Coenzyme A C2-Trimethyltridecanoyltransferase | 25(R)DHCA-CoA + CoA + O2 → chenodeoxycholoyl-CoA + H2O + propanoyl-CoA | peroxisome | 2.3.1.154 | SCP2 | 10706581
MAR01727 | AMP + chenodeoxycholoyl-CoA + PPi ⇌ ATP + chenodiol + CoA | endoplasmic reticulum | 6.2.1.7 | SLC27A5 or SLC27A2 | 10749848, 10884298, 15026425, 438652, 6173037
MAR01735 | cholesterol + H+ + NADPH + O2 → 24-hydroxycholesterol + H2O + NADP+ | cytosol | 1.14.13.98 | CYP46A1 | 14640697, 10377398
MAR01737 | 24-hydroxycholesterol + H+ + NADPH + O2 → cholest-5-ene-3beta,7alpha,24(S)-triol + H2O + NADP+ | cytosol | 1.14.13.99 | CYP39A1 | 10748047 Closed in the default model.
MAR01738 | cholest-5-ene-3beta,7alpha,24(S)-triol + NAD+ → 4-cholesten-7alpha,24(S)-diol-3-one + H+ + NADH | cytosol | 1.1.1.181 | HSD3B7 | 12679481, 11067870
MAR01739 | 4-cholesten-7alpha,24(S)-diol-3-one + H+ + NADPH + O2 → 4-cholesten-7alpha,12alpha,24(S)-triol-3-one + H2O + NADP+ | cytosol | 1.14.13.95 | CYP8B1 | 10051404
MAR01740 | 4-cholesten-7alpha,12alpha,24(S)-triol-3-one + H+ + NADPH → 5beta-cholestan-7alpha,12alpha,24(S)-triol-3-one + NADP+ | cytosol | 1.3.1.3 | AKR1D1 | 7508385
MAR01742 | 5beta-cholestan-7alpha,12alpha,24(S)-triol-3-one + H+ + NADPH → 5beta-cholestan-3alpha,7alpha,12alpha,24(S)-tetrol + NADP+ | cytosol | 1.1.1.50 | AKR1C4 | 11158055
MAR01741 | 4-cholesten-7alpha,24(S)-diol-3-one + H+ + NADPH → 5beta-cholestan-7alpha,24(S)-diol-3-one + NADP+ | cytosol | 1.3.1.3 | AKR1D1 | 7508385
MAR01743 | 5beta-cholestan-7alpha,24(S)-diol-3-one + H+ + NADPH → 5beta-cholestan-3alpha,7alpha,24(S)-triol + NADP+ | cytosol | 1.1.1.50 | AKR1C4 | 11158055
MAR01746 | 5beta-cholestan-3alpha,7alpha,12alpha,24(S)-tetrol + H+ + NADPH + O2 → 5beta-cholestan-3alpha,7alpha,12alpha,24(S),27-pentol + H2O + NADP+ | mitochondria | 1.14.13.15 | CYP27A1 | 1708392, 2019602, 9660774
MAR01748 | 5beta-cholestan-3alpha,7alpha,12alpha,24(S),27-pentol + H+ + NADPH + O2 → 3alpha,7alpha,12alpha,24(S)-tetrahydroxy-5beta-cholestan-27-al + 2 H2O + NADP+ | mitochondria | 1.14.13.15 | CYP27A1 | 1708392, 9660774
MAR01750 | 3alpha,7alpha,12alpha,24(S)-tetrahydroxy-5beta-cholestan-27-al + NADPH + O2 → H2O + NADP+ + tetraHCA | mitochondria | 1.14.13.15 | CYP27A1 | 1708392, 9660774
MAR01747 | 5beta-cholestan-3alpha,7alpha,24(S)-triol + H+ + NADPH + O2 → 5beta-cholestan-3alpha,7alpha,24(S),27-tetrol + H2O + NADP+ | mitochondria | 1.14.13.15 | CYP27A1 | 1708392, 2019602, 9660774
MAR01749 | 5beta-cholestan-3alpha,7alpha,24(S),27-tetrol + H+ + NADPH + O2 → 3alpha,7alpha,24(S)-trihydroxy-5beta-cholestan-27-al + 2 H2O + NADP+ | mitochondria | 1.14.13.15 | CYP27A1 | 1708392, 9660774
MAR01751 | 3alpha,7alpha,24(S)-trihydroxy-5beta-cholestan-27-al + NADPH + O2 → 3,7,24THCA + H2O + NADP+ | mitochondria | 1.14.13.15 | CYP27A1 | 1708392, 9660774
MAR01754 | ATP + CoA + tetraHCA → 25(R)TetraHCA-CoA + AMP + PPi | cytosol | 6.2.1.7 | SLC27A5 or SLC27A2 | 10479480, 10749848, 11980911
MAR01756 | 3,7,24THCA + ATP + CoA → 3,7,24THCA-CoA + AMP + PPi | cytosol | 6.2.1.7 | SLC27A5 or SLC27A2 | 10479480, 10749848, 11980911
MAR01760 | 25(R)TetraHCA-CoA → (24R,25R)3alpha,7alpha,12alpha,24-tetrahydroxy-5beta-cholestanoyl-CoA | peroxisome | 5.1.99.4 | AMACR | 7649182, 11060344, 10655068
MAR01761 | 3,7,24THCA-CoA → (24R,25R)3alpha,7alpha,24-trihydroxy-5beta-cholestanoyl-CoA | peroxisome | 5.1.99.4 | AMACR | 7649182, 11060344, 10655068
MAR01762 | cholesterol + H+ + NADPH + O2 → 27-hydroxycholesterol + H2O + NADP+ | mitochondria | 1.14.13.15 | CYP27A1 | 1708392
MAR01765 | 27-hydroxycholesterol + H+ + NADPH + O2 → cholest-5-ene-3beta,7alpha,27-triol + H2O + NADP+ | cytosol | 1.14.13.100 | CYP7B1 | 10588945
MAR01766 | cholest-5-ene-3beta,7alpha,27-triol + NAD+ → 4-cholesten-7alpha,27-diol-3-one + H+ + NADH | cytosol | 1.1.1.181 | HSD3B7 | 12679481, 11067870 Closed in the default model.
MAR01767 | 4-cholesten-7alpha,27-diol-3-one + H+ + NADPH + O2 → 4-cholesten-7alpha,12alpha,27-triol-3-one + H2O + NADP+ | cytosol | 1.14.13.95 | CYP8B1 | 10051404 Closed in the default model.
MAR01768 | 4-cholesten-7alpha,12alpha,27-triol-3-one + H+ + NADPH → 5beta-cholestan-7alpha,12alpha,27-triol-3-one + NADP+ | cytosol | 1.3.1.3 | AKR1D1 | 7508385 Closed in the default model.
MAR01770 | 5beta-cholestan-7alpha,12alpha,27-triol-3-one + H+ + NADPH → 5beta-cholestane-3alpha,7alpha,12alpha,26-tetrol + NADP+ | cytosol | 1.1.1.50 | AKR1C4 | 11158055 Closed in the default model.
MAR01769 | 4-cholesten-7alpha,27-diol-3-one + H+ + NADPH → 5beta-cholestan-7alpha,27-diol-3-one + NADP+ | cytosol | 1.3.1.3 | AKR1D1 | 7508385 Closed in the default model.
MAR01771 | 5beta-cholestan-7alpha,27-diol-3-one + H+ + NADPH → 5beta-cholestane-3alpha,7alpha,26-triol + NADP+ | cytosol | 1.1.1.50 | AKR1C4 | 11158055 Closed in the default model.
MAR01776 | cholesterol + H+ + NADPH + O2 → 25-hydroxycholesterol + H2O + NADP+ | endoplasmic reticulum | 1.14.99.38 | CH25H | 9852097
MAR01777 | 25-hydroxycholesterol + H+ + NADPH + O2 → cholest-5-ene-3beta,7alpha,25-triol + H2O + NADP+ | endoplasmic reticulum | 1.14.13.100 | CYP7B1 | 10588945 Closed in the default model.
Cholest-5-Ene-3Beta, 7Alpha-Diol:NAD+ 3-Oxidoreductase Bile Acid Biosynthesis | 25-hydroxycholesterol + NADP+ → 7alpha-hydroxycholest-4-en-3-one + H+ + NADPH | endoplasmic reticulum | 1.1.1.181 | HSD3B7 | 12679481 Closed in the default model.
MAR01781 | cholesterol + H+ + NADPH + O2 → 20-hydroxycholesterol + H2O + NADP+ | endoplasmic reticulum | 1.14.99.38 | CH25H | 9852097 Closed in the default model.
MAR01783 | 20-hydroxycholesterol + NAD+ → 7alpha-hydroxycholest-4-en-3-one + H+ + NADH | endoplasmic reticulum | 1.1.1.145, 5.3.3.1 | HSD3B1 or HSD3B2 | 11067870, 11454857, 10599696, 1401999 Closed in the default model.
MAR01784 | cholesterol + H+ + NADPH + O2 → 26-hydroxycholesterol + H2O + NADP+ | mitochondria | 1.14.99.38 | CH25H | 9852097 Closed in the default model.
RE2814M | 26-hydroxycholesterol + NAD+ ⇌ H+ + NADH + 7alpha-hydroxycholest-4-en-3-one | mitochondria | 3.5.1.14 | - | -
3Alpha-Hydroxysteroid 3-Dehydrogenase (Si-Specific) | 5beta-cholestane-3alpha,7alpha-diol + 2 NADP+ ⇌ 2 H+ + 2 NADPH + 7alpha-hydroxycholest-4-en-3-one | mitochondria | 1.1.1.50 | - | 11454857
MAR01785 | cholesterol + H+ + NADPH + O2 → 26-hydroxycholesterol + H2O + NADP+ | endoplasmic reticulum | 1.14.99.38 | CH25H | 9852097 Closed in the default model.
MAR01787 | 26-hydroxycholesterol + NAD+ → 7alpha-hydroxycholest-4-en-3-one + H+ + NADH | endoplasmic reticulum | - | - | - Closed in the default model.
Oxysterol 7Alpha-Hydroxylase | 26-hydroxycholesterol + H+ + NADPH + O2 → H2O + NADP+ + cholest-5-ene-3beta,7alpha,27-triol | endoplasmic reticulum | - | CYP7B1 | - Closed in the default model.
MAR01786 | cholesterol + H+ + NADPH + O2 → 26-hydroxycholesterol + H2O + NADP+ | cytosol | 1.14.99.38 | CH25H | 9852097
MAR01797 | 26-hydroxycholesterol + H+ + NADPH + O2 → cholest-5-ene-3beta,7alpha,27-triol + H2O + NADP+ | cytosol | 1.14.13.- | CYP2E1 or CYP27A1 | 11181760, 11067870, 11454857 Closed in the default model.
MAR01810 | 5beta-cholestan-3alpha,7alpha,12alpha-triol + H+ + NADPH + O2 → 5beta-cholestane-3alpha,7alpha,12alpha,25-tetrol + H2O + NADP+ | endoplasmic reticulum | 1.14.13.67 | CYP3A4 | 11454857, 9931427, 10706592
MAR01811 | 5beta-cholestane-3alpha,7alpha,12alpha,25-tetrol + H+ + NADPH + O2 → 5beta-cholestane-3alpha,7alpha,12alpha,24s,25-pentol + H2O + NADP+ | endoplasmic reticulum | 1.14.13.15 | CYP27A1 | 11454857
MAR01813 | 3alpha,7alpha,12alpha,25-tetrahydroxy-5beta-cholestane-24-one + H+ + NADPH ⇌ 5beta-cholestane-3alpha,7alpha,12alpha,24s,25-pentol + NADP+ | endoplasmic reticulum | 1.1.1.- | HSD17B14 or HSD3B7 or DHRS2 or HTATIP2 or RDH10 or MDH1B or RDH12 or CBR4 or CTBP1 or RDH13 or BDH2 or HSD11B1L or SDR9C7 or SDR16C5 or HSD11B2 or SDR42E2 or SDR42E1 or WWOX or AKR1C1 or ADH5 or AKR1B10 or HSD17B11 or AKR1C4 or HSD17B8 or AKR1B15 or RDH14 | 9931427, 10706592
MAR01831 | cholate + H2O + NADP+ → 3alpha,12alpha-dihydroxy-5beta-cholanate + H+ + NADPH + O2 | endoplasmic reticulum | 1.14.13.17 | CYP7A1 | 12393855, 11344576
MAR01833 | 3alpha,12alpha-dihydroxy-5beta-cholanate + ATP + CoA ⇌ AMP + deoxycholoyl-CoA + PPi | endoplasmic reticulum | 6.2.1.7 | SLC27A5 or SLC27A2 | 6639941
UDP-Glucuronosyltransferase (UGT) ER (deoxycholic acid) | 3alpha,12alpha-dihydroxy-5beta-cholanate + UDP-glucuronate → UDP + Deoxycholic acid-24glucuronide, CDA-24G | endoplasmic reticulum | 2.4.1.17 | UGT2B7 or UGT2A1 | 23756265, 21995321 Closed in the default model.
UDP-Glucuronosyltransferase (UGT) ER (deoxycholic acid) | 3alpha,12alpha-dihydroxy-5beta-cholanate + UDP-glucuronate → UDP + Deoxycholic acid-3glucuronide, CDA-3G | endoplasmic reticulum | 2.4.1.17 | UGT2B7 or UGT2A1 | 23756265, 21995321 Closed in the default model.
MAR01840 | H+ + lithocholate + NADPH + O2 → 3alpha,12alpha-dihydroxy-5beta-cholanate + H2O + NADP+ | endoplasmic reticulum | 1.14.13.95 | CYP8B1 | 11980911 Closed in the default model.
MAR01842 | AMP + H+ + PPi + taurolithocholate → ATP + lithocholate + taurine | peroxisome | 6.2.1.-, 2.3.1.65 | BAAT | 11980911, 11980911 Closed in the default model.
MAR01846 | glycolithocholate + PAPS → H+ + PAP + sulfoglycolithocholate | cytosol | 2.8.2.14 | SULT2A1 | -
MAR03908 | cysteine + O2 → 3-sulfinoalanine + 2 H+ | cytosol | 1.13.11.20 | CDO1 | 7524679
MAR03910 | 3-sulfinoalanine + 2 H+ → CO2 + hypotaurine | cytosol | 4.1.1.15, 4.1.1.29 | GAD1 or GAD2 or CSAD | 1516767, 6128735, 6956856 Closed in the default model.
MAR08063 | 2 3-sulfinoalanine + 2 H+ + O2 → 2 L-cysteate | cytosol | - | - | - Closed in the default model.
MAR08065 | H+ + L-cysteate → CO2 + taurine | cytosol | 4.1.1.15, 4.1.1.29 | GAD1 or GAD2 or CSAD | - Closed in the default model.
MAR04679 | cysteamine + O2 → H+ + hypotaurine | cytosol | 1.13.11.19 | ADO | 17153586, 17581819, 3657558
MAR08064 | 2 3-sulfinoalanine + 2 H+ + O2 → 2 L-cysteate | mitochondria | - | - | -
Cytochrome P450, Family 46, Subfamily A, Polypeptide 1 | cholesterol + H+ + NADPH + O2 → H2O + NADP+ + 24-hydroxycholesterol | endoplasmic reticulum | - | CYP46A1 | - Closed in the default model.
Oxysterol 7-Alpha-Hydroxylase | H+ + NADPH + O2 + 24-hydroxycholesterol → H2O + NADP+ + cholest-5-ene-3beta,7alpha,24(S)-triol | endoplasmic reticulum | 1.14.13.15 | CYP39A1 | - Closed in the default model.
Steroid Delta-Isomerase | NAD+ + 20-hydroxycholesterol → H+ + NADH + 7alpha-hydroxycholest-4-en-3-one | mitochondria | 5.3.3.1 | HSD3B1 or HSD3B2 | 10599696, 11067870, 11454857, 1401999 Closed in the default model.
Formation of 7-Ketolithocholate | H+ + NADPH + O2 + Chenodeoxycholate → 2 H2O + NADP+ + 7-Ketolithocholate | cytosol | - | - | 11344576, 6631218
Formation of Ursodeoxycholate | H+ + NADPH + 7-Ketolithocholate → NADP+ + ursodeoxycholate | cytosol | - | - | 11344576, 6631218
Formation of Ursodeoxycholyl Coa | ATP + CoA + ursodeoxycholate → AMP + PPi + Ursodeoxycholyl Coenzyme A | cytosol | - | - | 11344576, 6631218
Ursodeoxycholic acid sulfotransferase | PAPS + ursodeoxycholate → H+ + PAP + Ursodeoxycholic acid 3-sulfate | cytosol | 2.8.2.14 | SULT2A1 | 16949895, 19131563, 25210150
MAR10128 | ATP + CoA + ursodeoxycholate → AMP + PPi + ursodeoxycholoyl-CoA | cytosol | - | - | -
MAR10129 | H2O + ursodeoxycholoyl-CoA → CoA + H+ + ursodeoxycholate | cytosol | - | - | - Closed in the default model.
3-dehydro-chenodehydroxycholic acid formation | H+ + NADPH + O2 + Chenodeoxycholate → 2 H2O + NADP+ + 3-Dehydrochenodeoxychollyc acid; 7oxo-3alpha-hydroxy-5beta-cholan-24-oic acid | cytosol | 1.14.13.97 | CYP3A4 | 15708356, 17263554 Closed in the default model.
UDP-Glucuronosyltransferase (UGT) (cholic acid) | cholate + UDP-glucuronate → UDP + Cholic acid-24glucuronide, CA-24G | endoplasmic reticulum | 2.4.1.17 | UGT2A1 | 10529008, 8244999, 21995321, 23756265 Closed in the default model.
UDP-Glucuronosyltransferase (UGT) cytosolic (chenodeoxycholic acid) | UDP-glucuronate + Chenodeoxycholate → UDP + Chenodeoxycholic acid-24glucuronide, CDCA-24G | cytosol | 2.4.1.17 | UGT2A3 or UGT2A1 or UGT1A3 | 17058234, 23756265, 25210150 Closed in the default model.
UDP-Glucuronosyltransferase (UGT) (chenodeoxycholic acid) | UDP-glucuronate + Chenodeoxycholate → UDP + Chenodeoxycholic acid-24glucuronide, CDCA-24G | endoplasmic reticulum | 2.4.1.17 | UGT2A3 or UGT2A1 or UGT1A3 | 17058234, 23756265, 25210150 Closed in the default model.
UDP-Glucuronosyltransferase (UGT) cytosolic (chenodeoxycholic acid) | UDP-glucuronate + Chenodeoxycholate → UDP + Chenodeoxycholic acid-3glucuronide, CDCA-3G | cytosol | 2.4.1.17 | UGT2A3 or UGT2B7 or UGT2A1 | 17058234, 23756265, 25210150, 16749861, 10529008 Closed in the default model.
UDP-Glucuronosyltransferase (UGT) ER (chenodeoxycholic acid) | UDP-glucuronate + Chenodeoxycholate → UDP + Chenodeoxycholic acid-3glucuronide, CDCA-3G | endoplasmic reticulum | 2.4.1.17 | UGT2A3 or UGT2B7 or UGT2A1 | 17058234, 23756265, 25210150, 16749861, 10529008 Closed in the default model.
Chenodeoxycholic acid 6alpha-hydroxylase | H+ + NADPH + O2 + Chenodeoxycholate → H2O + NADP+ + Hyocholic acid; gamma-Muricholate | cytosol | 1.14.13.97 | CYP3A4 | 10216279, 17263554 Closed in the default model.
UDP-Glucuronosyltransferase (UGT) cytosolic (hyocholic acid) | UDP-glucuronate + Hyocholic acid; gamma-Muricholate → UDP + Hyocholic acid-24glucuronide, HCA-24G | cytosol | 2.4.1.17 | UGT2A3 or UGT2B7 or UGT2A1 | 10529008, 8244999, 21995321, 23756265 Closed in the default model.
UDP-Glucuronosyltransferase (UGT) cytosolic (hyocholic acid) | UDP-glucuronate + Hyocholic acid; gamma-Muricholate → UDP + Hyocholic acid-6glucuronide, HCA-6G | cytosol | 2.4.1.17 | UGT2B4 or UGT2B7 | 10529008, 8244999, 23756265 Closed in the default model.
UDP-Glucuronosyltransferase (UGT) (hyocholic acid) | UDP-glucuronate + Hyocholic acid; gamma-Muricholate → UDP + Hyocholic acid-24glucuronide, HCA-24G | endoplasmic reticulum | 2.4.1.17 | UGT2A3 or UGT2B7 or UGT2A1 | 10529008, 8244999, 21995321, 23756265 Closed in the default model.
UDP-Glucuronosyltransferase (UGT) ER (hyocholic acid) | UDP-glucuronate + Hyocholic acid; gamma-Muricholate → UDP + Hyocholic acid-6glucuronide, HCA-6G | endoplasmic reticulum | 2.4.1.17 | UGT2B4 or UGT2B7 | 10529008, 8244999, 23756265 Closed in the default model.
UDP-Glucuronosyltransferase (UGT) (hyodeoxycholic acid) | UDP-glucuronate + hyodeoxycholate → H+ + UDP + Hyodeoxycholic acid-24glucuronide, HDCA-24G | endoplasmic reticulum | 2.4.1.17 | UGT2A3 or UGT2A1 or UGT1A3 | 10529008, 8244999, 21995321, 23756265 Closed in the default model.
UDP-Glucuronosyltransferase (UGT) ER (hyodeoxycholic acid) | UDP-glucuronate + hyodeoxycholate → H+ + UDP + Hyodeoxycholic acid-6glucuronide, HDCA-6G | endoplasmic reticulum | 2.4.1.17 | UGT2A3 or UGT2B4 or UGT2B7 or UGT2A1 | 10529008, 8244999, 23756265 Closed in the default model.
UDP-Glucuronosyltransferase (UGT) ER (lithocholic acid) | lithocholate + UDP-glucuronate → UDP + Lithocholic acid-24glucuronide, CDCA-24G | endoplasmic reticulum | 2.4.1.17 | UGT2A3 or UGT2B7 or UGT2A1 or UGT1A3 | 17058234, 23756265, 25210150 Closed in the default model.
UDP-Glucuronosyltransferase (UGT) ER (lithocholic acid) | lithocholate + UDP-glucuronate → UDP + Lithocholic acid-3glucuronide, CDCA-3G | endoplasmic reticulum | 2.4.1.17 | UGT2A3 or UGT2B7 or UGT2A1 | 17058234, 23756265, 25210150, 16749861, 10529008, 21995321 Closed in the default model.
Taurodeoxycholic acid sulfotransferase | PAPS + taurodeoxycholate → H+ + PAP + Taurodeoxycholic acid 3-sulfate | cytosol | 2.8.2.14 | SULT2A1 | 16949895, 19131563, 25210150 Closed in the default model.
MAR10080 | ATP + CoA + alpha-muricholic acid → AMP + PPi + alpha-muricholoyl-CoA | cytosol | - | - | 17404808, 19498215 Closed in the default model.
MAR10092 | H2O + alpha-muricholoyl-CoA → CoA + H+ + alpha-muricholic acid | cytosol | - | - | 12810727, 6884990 Closed in the default model.
MAR10094 | ATP + CoA + beta-muricholic acid → AMP + PPi + beta-muricholoyl-CoA | cytosol | 6.2.1.7 | - | 12810727, 6884990 Closed in the default model.
MAR10095 | H2O + beta-muricholoyl-CoA → CoA + H+ + beta-muricholic acid | cytosol | - | - | 12810727, 6884990 Closed in the default model.
MAR10097 | ATP + CoA + omega-muricholic acid → AMP + PPi + omega-muricholoyl-CoA | cytosol | 6.2.1.7 | - | 12810727, 6884990 Closed in the default model.
MAR10098 | H2O + omega-muricholoyl-CoA → CoA + H+ + omega-muricholic acid | cytosol | - | - | 12810727, 6884990 Closed in the default model.
MAR10105 | ATP + CoA + hyocholic acid → AMP + PPi + hyocholoyl-CoA | cytosol | 6.2.1.7 | - | 12810727, 6884990 Closed in the default model.
MAR10106 | H2O + hyocholoyl-CoA → CoA + H+ + hyocholic acid | cytosol | - | - | 12810727, 6884990 Closed in the default model.
MAR10111 | ATP + CoA + dehydrocholic acid → AMP + PPi + dehydrocholoyl-CoA | cytosol | 6.2.1.7 | - | 12810727, 6884990 Closed in the default model.
MAR10112 | H2O + dehydrocholoyl-CoA → CoA + H+ + dehydrocholic acid | cytosol | - | - | 12810727, 6884990 Closed in the default model.